Cardiolipin Biosynthesis CL(12:0/14:1(11Z)/22:1(9Z)/24:0) (SMP0005775, PW006573)

Organism: Saccharomyces cerevisiae
Category: Metabolite Pathway / Metabolic

Description
The biosynthesis of cardiolipin (CL) begins in the endoplasmic reticulum. Glycerone phosphate interacts with an NADPH resulting in the release of NADP and glycerol 3-phosphate. Glycerol 3-phosphate reacts with glycerol-3-phosphate O-acyltransferase resulting in the release of 1-acyl-sn-glycerol 3-phosphate (lysophosphatidic acid or LysoPA). The resulting compound reacts with an acyl-CoA via lysophosphatidate acyltransferase, resulting in the release of a phosphatidic acid (PA or 1,2-diacyl-sn-glycerol 3-phosphate). Phosphatidic acid is transported to the mitochondrial outer membrane. Once in, it gets transported into the mitochondrial inner membrane. The phosphatidic acid reacts with cytidine triphosphate through a phosphatidate cytidyltransferase resulting in the release of a CDP-diacylglycerol (CDP-DG). The resulting compound reacts with a glycerol 3-phosphate through a CDP-diacylglycerol-glycerol-3-phosphate 3-phosphatidyltransferase resulting in the release of cytidine monophosphate and phosphatidylglycerophosphate (PGP). PGP reacts with phosphatidylglycerophosphatase GEP4 resulting in the release of phosphatidylglycerol (PG). PG reacts with a CDP-DG through a cardiolipin synthase resulting in the release of CL and cytidine monophosphate. Cardiolipin remodelling begins with the removal of an acyl chain to form 1-monolysocardiolipin (1-MLCL) via the lipase Cld1p. This is followed by the enzyme Taz1p transferring an acyl chain from a phospholipid (e.g. phosphatidylcholine) to reform cardiolipin.

Steps
1. Hydrogen Ion + Glycerone phosphate + NADPH => NADP + Glycerol 3-phosphate
2. (2E)-Hexadecenoyl-CoA + Glycerol 3-phosphate => Coenzyme A + 1-palmitoylglycerol 3-phosphate; catalysed by Glycerol-3-phosphate O-acyltransferase (GPT2, SCT1)
3. Palmityl-CoA + 1-palmitoylglycerol 3-phosphate => Coenzyme A + PA(12:0/14:1(11Z)); catalysed by oleoyl-CoA: lysophosphatidate acyltransferase (LOA1, ALE1, TGL4, SLC1, TGL5)
4. Transport: PA(12:0/14:1(11Z)) [Endoplasmic Reticulum] => PA(12:0/14:1(11Z)) [Mitochondrial Outer Membrane]; transporter: ERMES COMPLEX (MMM1, MDM12, MDM10, MDM34)
5. Transport: PA(12:0/14:1(11Z)) [Mitochondrial Outer Membrane] => PA(12:0/14:1(11Z)) [Inner Membrane]; transporter: Ups1/Mdm35p heterodimer (UPS1, MDM35)
6. PA(12:0/14:1(11Z)) + Cytidine triphosphate + Hydrogen Ion => CDP-DG(12:0/14:1(11Z)) + Pyrophosphate; catalysed by Phosphatidate cytidylyltransferase (CDS1, TAM41); EC 2.7.7.41
7. CDP-DG(12:0/14:1(11Z)) + Glycerol 3-phosphate => Cytidine monophosphate + PGP(16:0/16:0) + Hydrogen Ion; catalysed by CDP-diacylglycerol--glycerol-3-phosphate 3-phosphatidyltransferase (PGS1); EC 2.7.8.5
8. Water + PGP(16:0/16:0) => PG(16:0/16:0) + Phosphate; catalysed by Phosphatidylglycerophosphatase GEP4, mitochondrial (GEP4); EC 3.1.3.27
9. CDP-DG(22:1(9Z)/24:0) + PG(16:0/16:0) => Cytidine monophosphate + Hydrogen Ion + CL(12:0/14:1(11Z)/22:1(9Z)/24:0); catalysed by Cardiolipin synthase (CMP-forming) (CRD1); EC 2.7.8.41
10. CL(12:0/14:1(11Z)/22:1(9Z)/24:0) => CL(12:0/14:1(11Z)/22:1(9Z)/24:0) (the change is not specified)
11. CL(12:0/14:1(11Z)/22:1(9Z)/24:0) => 1-MLCL(0:0/16:0/16:0/16:0); catalysed by lipase Cldp1 (CENPK1137D_3078)
12. 1-MLCL(0:0/16:0/16:0/16:0) => 2-MLCL(16:0/16:0/16:0/0:0)
13. 2-MLCL(16:0/16:0/16:0/0:0) => 2-MLCL(16:0/16:0/16:0/0:0) (the change is not specified)
14. 2-MLCL(16:0/16:0/16:0/0:0) => CL(12:0/14:1(11Z)/22:1(9Z)/24:0); catalysed by transacylase Taz1p (CENPK1137D_1833)

Proteins
Glycerol-3-phosphate O-acyltransferase 2 (GPT2, P36148); Glycerol-3-phosphate O-acyltransferase 1 (SCT1, P32784); acyl-CoA:lyso-phospholipid acyltransferase (ALE1, Q08548); Probable 1-acyl-sn-glycerol-3-phosphate acyltransferase (SLC1, P33333); Lipase 4 (TGL4, P36165); Lysophosphatidic acid:oleoyl-CoA acyltransferase 1 (LOA1, Q06508); Lipase 5 (TGL5, Q12043); CDP-diacylglycerol--glycerol-3-phosphate 3-phosphatidyltransferase (PGS1, P25578); Phosphatidate cytidylyltransferase, mitochondrial (TAM41, P53230); Phosphatidylglycerophosphatase GEP4, mitochondrial (GEP4, P38812); Protein UPS1, mitochondrial (UPS1, Q05776); Mitochondrial distribution and morphology protein 34 (MDM34, P53083); Phosphatidate cytidylyltransferase (CDS1, P38221); Mitochondrial distribution and morphology protein 35 (MDM35, O60200); Maintenance of mitochondrial morphology protein 1 (MMM1, P41800); Mitochondrial distribution and morphology protein 10 (MDM10, P18409); Mitochondrial distribution and morphology protein 12 (MDM12, Q92328); Cardiolipin synthase (CMP-forming) (CRD1, Q07560); lipase Cldp1 (CENPK1137D_3078, N1P9W4); transacylase Taz1p (CENPK1137D_1833, N1NWI7)

Metabolites
(2E)-Hexadecenoyl-CoA; 1-MLCL(0:0/16:0/16:0/16:0); 1-palmitoylglycerol 3-phosphate; 2-MLCL(16:0/16:0/16:0/0:0); CDP-DG(12:0/14:1(11Z)); CDP-DG(22:1(9Z)/24:0); CL(12:0/14:1(11Z)/22:1(9Z)/24:0); Coenzyme A; Cytidine monophosphate; Cytidine triphosphate; Glycerol 3-phosphate; Glycerone phosphate; Hydrogen Ion; NADP; NADPH; PA(12:0/14:1(11Z)); PG(16:0/16:0); PGP(16:0/16:0); Palmityl-CoA; Phosphate; Pyrophosphate; Water

References
PMID 8196651, PMID 7961476, PMID 15210723, PMID 7476212, PMID 8789261, PMID 9169874, PMID 11544256, PMID 8196765, PMID 24374639, PMID 7608137, PMID 1332308, PMID 8972579, PMID 8203164